model_modified (SysBioChalmers/EnzymeConstrained_humanModels): Blood group biosynthesis
Organism: Homo sapiens
15 reactions and 9 genes.

- LacCer pool + UDP-N-acetylglucosamine → H+ + lc3Cer + UDP in the Golgi apparatus. HMR_8275 (EC 2.4.1.206), encoded by B3GNT5.
- lc3Cer + UDP-galactose → H+ + lc4Cer + UDP in the Golgi apparatus. HMR_8276 (EC 2.4.1.-), encoded by B3GALT5.
- CMP-N-acetylneuraminate + lc4Cer → acngalacglcgalgluside heparan sulfate + CMP in the Golgi apparatus. HMR_8318 (EC 2.4.99.6), encoded by ST3GAL4 or ST3GAL3.
- lc3Cer + UDP-galactose → H+ + lactoneotetraosylceramide + UDP in the Golgi apparatus. HMR_8277 (EC 2.4.1.-), encoded by B3GNT3.
- lactoneotetraosylceramide + UDP-N-acetylglucosamine → H+ + nLc5Cer + UDP in the Golgi apparatus. HMR_8278 (EC 2.4.1.-), encoded by B3GNT2.
- nLc5Cer [Golgi apparatus] + UDP-galactose [Golgi apparatus] → nLc6Cer [cytosol] + UDP [Golgi apparatus]. HMR_8279 (EC 2.4.1.-), encoded by B3GNT3.
- nLc5Cer + UDP-galactose → H+ + nLc6Cer + UDP in the Golgi apparatus. UDP-GlcNac:Betagal Beta-1, 3-N-Acetylglucosaminyltransferase 3, Golgi Apparatus, encoded by B3GNT3. PMID 10072769.
- nLc6Cer + UDP-N-acetylglucosamine → H+ + nLc7Cer + UDP in the Golgi apparatus. HMR_8305, encoded by B3GNT2.
- nLc7Cer + UDP-galactose → H+ + nLc8Cer + UDP in the Golgi apparatus. HMR_8306 (EC 2.4.1.-), encoded by B3GNT3.
- nLc6Cer + UDP-N-acetylglucosamine → G00077 + H+ + UDP in the Golgi apparatus. HMR_8316 (EC 2.4.1.150), encoded by GCNT2.
- G00077 [Golgi apparatus] + UDP-galactose [Golgi apparatus] → iso-nLc8Cer [cytosol] + UDP [Golgi apparatus]. HMR_8317 (EC 2.4.1.-), encoded by B3GNT3.
- G00077 + UDP-galactose → H+ + UDP + I-Antigen in the Golgi apparatus. UDP-GlcNac:Betagal Beta-1, 3-N-Acetylglucosaminyltransferase 3, Golgi Apparatus, encoded by B3GNT3. PMID 10072769.
- CMP-N-acetylneuraminate + nLc6Cer → CMP + H+ + VI3NeuAc-nLc6Cer in the Golgi apparatus. HMR_8337 (EC 2.4.99.10), encoded by ST3GAL6.
- CMP-N-acetylneuraminate + lactoneotetraosylceramide → CMP + H+ + sialyl-3-paragloboside in the Golgi apparatus. HMR_8325 (EC 2.4.99.10), encoded by ST3GAL6.
- CMP-N-acetylneuraminate + sialyl-3-paragloboside → 3,8-LD1 + CMP + H+ in the Golgi apparatus. HMR_8327 (EC 2.4.99.-), encoded by ST8SIA5.